A KEGG organism pathway
Organism: Massilia sp. YMA4 (Prokaryotes > Bacteria > Betaproteobacteria > Massilia)
Projected from a reference pathway through KEGG orthologs, so not all of it need apply to this organism.

Genes:
  DPH57_08680: Ku protein [K10979]
  ligD (DPH57_08685): DNA ligase [K01971; EC 6.5.1.1]

Name of this pathway: Non-homologous end-joining - Massilia sp. YMA4
KEGG pathway masy03450
Class: Genetic Information Processing > Replication and repair
